AGORA2 Helicobacter pylori NQ1707: Lipopolysaccharide biosynthesis
Organism: Helicobacter pylori NQ1707
31 reactions and 20 genes.
Reactions are grouped by the subsystem they have in other AGORA2 strains.

- D-Arabinose 5-phosphate + H2O + Phosphoenolpyruvate ⇌ 3-Deoxy-D-manno-octulosonate 8-phosphate + phosphate in the cytoplasm. 3-deoxy-D-manno-octulosonic-acid 8-phosphate synthease, reversible (EC 2.5.1.55), encoded by HPNQ1707_RS01705.
- H2O + 3-Deoxy-D-manno-octulosonate 8-phosphate → 3-Deoxy-D-manno-2-octulosonate + phosphate in the cytoplasm. 3-deoxy-manno-octulosonate-8-phosphatase (EC 3.1.3.45), encoded by HPNQ1707_RS08405 or WP_000593744.1.
- CTP + 3-Deoxy-D-manno-2-octulosonate → CMP-3-deoxy-D-manno-octulosonate + Diphosphate in the cytoplasm. 3-deoxy-manno-octulosonate cytidylyltransferase (EC 2.7.7.38), encoded by HPNQ1707_RS03430 or HPNQ1707_RS06260 or WP_000656949.1.
- CMP-3-deoxy-D-manno-octulosonate + KDO-lipid IV(A) ⇌ CMP + H+ + KDO(2)-lipid IV(A) in the cytoplasm. 3-deoxy-D-manno-octulosonic acid transferase (EC 2.4.99.13), no gene assigned.
- Dodecanoyl-ACP (n-C12:0ACP) + KDO(2)-lipid IV(A) → acyl carrier protein + KDO(2)-lipid IV(A) with laurate in the cytoplasm. Endotoxin Synthesis (lauroyl transferase) (EC 2.3.1.-), encoded by HPNQ1707_RS03175.
- KDO(2)-lipid IV(A) with laurate + Myristoyl-ACP (n-C14:0ACP) → acyl carrier protein + KDO(2)-lipid (A) in the cytoplasm. Endotoxin Synthesis (myristoyl transferase) (EC 2.3.1.-), no gene assigned.
- ADP-L-glycero-D-manno-heptose + KDO(2)-lipid (A) → ADP + H+ + heptosyl-kdo2-lipidA in the cytoplasm. heptosyltransferase I (LPS core synthesis) (EC 2.4.1.-), encoded by HPNQ1707_RS03180 or WP_000684601.1.
- ADP-L-glycero-D-manno-heptose + heptosyl-kdo2-lipidA → ADP + H+ + heptosyl-heptosyl-kdo2-lipidA in the cytoplasm. heptosyltransferase II (LPS core synthesis) (EC 2.4.1.-), encoded by HPNQ1707_RS07370 or HPNQ1707_RS05470.
- ATP + heptosyl-heptosyl-kdo2-lipidA → ADP + H+ + phospho-heptosyl-heptosyl-kdo2-lipidA in the cytoplasm. LPS heptose kinase I (LPS core synthesis) (EC 2.7.1.166), no gene assigned.
- ADP-L-glycero-D-manno-heptose + phospho-heptosyl-heptosyl-kdo2-lipidA → ADP + H+ + heptosyl-phospho-heptosyl-heptosyl-kdo2-lipidA in the cytoplasm. heptosyltransferase III (LPS core synthesis) (EC 2.4.1.-), no gene assigned.
- ATP + heptosyl-phospho-heptosyl-heptosyl-kdo2-lipidA → ADP + H+ + phospho-heptosyl-phospho-heptosyl-heptosyl-kdo2-lipidA in the cytoplasm. LPS heptose kinase II (LPS core synthesis) (EC 2.7.1.167), no gene assigned.
- CMP-3-deoxy-D-manno-octulosonate + phospho-heptosyl-phospho-heptosyl-heptosyl-kdo2-lipidA → CMP + H+ + kdo-phospho-heptosyl-phospho-heptosyl-heptosyl-kdo2-lipidA in the cytoplasm. 3-deoxy-D-manno-octulosonic acid transferase III (LPS core biosynthesis) (EC 2.4.99.12), no gene assigned.
- dTDP-L-rhamnose + kdo-phospho-heptosyl-phospho-heptosyl-heptosyl-kdo2-lipidA → dTDP + H+ + inner core oligosaccharide lipid A (E coli) in the cytoplasm. rhamnosyltransferase I (LPS core biosynthesis) (EC 2.4.1.-), no gene assigned.
- inner core oligosaccharide lipid A (E coli) + UDPglucose → glucosyl-inner core oligosaccharide lipid A + H+ + UDP in the cytoplasm. glucosyltransferase I (LPS core synthesis) (EC 2.4.1.-), no gene assigned.
- glucosyl-inner core oligosaccharide lipid A + UDPglucose → galactosyl-glucosyl-inner core oligosaccharide lipid A + H+ + UDP in the cytoplasm. galactosyltransferase I (LPS core synthesis) (EC 2.4.1.-), no gene assigned.
- galactosyl-glucosyl-inner core oligosaccharide lipid A + UDPglucose → glucosyl-galactosyl-glucosyl-inner core oligosaccharide lipid A + H+ + UDP in the cytoplasm. glucosyltransferase II (LPS core synthesis) (EC 2.4.1.-), no gene assigned.
- glucosyl-galactosyl-glucosyl-inner core oligosaccharide lipid A + UDPglucose → glucosyl-glucosyl-galactosyl-glucosyl-inner core oligosaccharide lipid A + H+ + UDP in the cytoplasm. glucosyltransferase III (LPS core synthesis) (EC 2.4.1.-), no gene assigned.
- ADP-L-glycero-D-manno-heptose + glucosyl-glucosyl-galactosyl-glucosyl-inner core oligosaccharide lipid A → ADP + core oligosaccharide lipid A + H+ in the cytoplasm. heptosyltransferase IV (LPS core synthesis) (EC 2.4.1.56), no gene assigned.
- CMP-3-deoxy-D-manno-octulosonate + 2,3,23-Tetrakis(beta-hydroxymyristoyl)-D-glucosaminyl-1,6-beta-D-glucosamine 1,4-bisphosphate → CMP + H+ + KDO-lipid IV(A) in the cytoplasm. 3-deoxy-D-manno-octulosonic acid transferase (EC 2.4.99.12), no gene assigned.
- D-Arabinose + Pyruvate → 3-Deoxy-D-manno-2-octulosonate in the cytoplasm. 3-Deoxy-D-manno-octulosonate synthase (EC 4.1.2.23), no gene assigned.
- Sedoheptulose 7-phosphate ⇌ D-Glycero-D-manno-heptose 7-phosphate in the cytoplasm. sedoheptulose 7-phosphate isomerase (reversible) (EC 5.3.1.-), no gene assigned.
- ATP + D-Glycero-D-manno-heptose 7-phosphate → ADP + D-Glycero-D-manno-heptose 1,7-bisphosphate + H+ in the cytoplasm. D-glycero-D-manno-heptose 7-phosphate kinase (EC 2.7.1.167, 2.7.7.70), no gene assigned.
- D-Glycero-D-manno-heptose 1,7-bisphosphate + H2O → D-Glycero-D-manno-heptose 1-phosphate + phosphate in the cytoplasm. D-glycero-D-manno-heptose 1,7-bisphosphate phosphatase (EC 3.1.3.82, 3.1.3.83), encoded by HPNQ1707_RS07080.
- ATP + D-Glycero-D-manno-heptose 1-phosphate + H+ → ADP-D-glycero-D-manno-heptose + Diphosphate in the cytoplasm. D-glycero-D-manno-hepose 1-phosphate adenyltransferase (EC 2.7.1.167, 2.7.7.70), no gene assigned.
- ADP-D-glycero-D-manno-heptose → ADP-L-glycero-D-manno-heptose in the cytoplasm. ADP-D-glycero-D-manno-heptose epimerase (EC 5.1.3.20), encoded by HPNQ1707_RS07075.
- dTDP-4-dehydro-6-deoxy-L-mannose(2-) + H+ + NADPH ⇌ dTDP-L-rhamnose + NADP+ in the cytoplasm. dTDP-4-dehydrorhamnose reductase, reversible (EC 1.1.1.133), no gene assigned.
- H2O + UDP-3-O-(3-hydroxytetradecanoyl)-N-acetylglucosamine → Acetate + UDP-3-O-(3-hydroxytetradecanoyl)-D-glucosamine in the cytoplasm. UDP-3-O-acetylglucosamine deacetylase (EC 3.5.1.108), encoded by WP_000815211.1 or HPNQ1707_RS00960.
- (R)-3-Hydroxytetradecanoyl-[acyl-carrier protein] + UDP-3-O-(3-hydroxytetradecanoyl)-D-glucosamine → acyl carrier protein + H+ + UDP-2,3-bis(3-hydroxytetradecanoyl)glucosamine in the cytoplasm. UDP-3-O-(3-hydroxymyristoyl)glucosamine acyltransferase (EC 2.3.1.191), encoded by HPNQ1707_RS06160.
- 2,3-Bis(3-hydroxytetradecanoyl)-beta-D-glucosaminyl 1-phosphate + UDP-2,3-bis(3-hydroxytetradecanoyl)glucosamine → H+ + Lipid A Disaccharide + UDP in the cytoplasm. Lipid A disaccaride synthase (EC 2.4.1.182), encoded by HPNQ1707_RS07115 or WP_001142289.1.
- ATP + Lipid A Disaccharide → ADP + H+ + 2,3,23-Tetrakis(beta-hydroxymyristoyl)-D-glucosaminyl-1,6-beta-D-glucosamine 1,4-bisphosphate in the cytoplasm. Tetraacyldisaccharide 4kinase (EC 2.7.1.130), encoded by WP_000833872.1 or HPNQ1707_RS01280.
- H2O + UDP-2,3-bis(3-hydroxytetradecanoyl)glucosamine → 2 H+ + 2,3-Bis(3-hydroxytetradecanoyl)-beta-D-glucosaminyl 1-phosphate + UMP in the cytoplasm. UDP-sugar hydrolase (EC 3.6.1.45), no gene assigned.